A KEGG organism pathway
Organism: Candidatus Arthromitus sp. SFB-mouse-NL (Prokaryotes > Bacteria > Clostridia > Neoarthromitus)
Projected from a reference pathway through KEGG orthologs, so not all of it need apply to this organism.

Reaction sequence 1 (genes listed for only part of it)
1. L-Arginine => Agmatine. L-Arginine <=> Agmatine + CO2 (R00566, EC 4.1.1.19). Catalysed by arginine decarboxylase: SFBmNL_01002.
2. Agmatine => Putrescine. Reaction R01157. No gene is listed for this step.
3. New starting compound: S-Adenosyl-L-methionine => S-Adenosylmethioninamine. S-Adenosyl-L-methionine + H+ <=> S-Adenosylmethioninamine + CO2 (R00178, EC 4.1.1.50). Catalysed by S-adenosylmethionine decarboxylase: SFBmNL_00244.
4. S-Adenosylmethioninamine + Putrescine => Spermidine. S-Adenosylmethioninamine + Putrescine <=> 5'-Methylthioadenosine + Spermidine (R01920, EC 2.5.1.16). Catalysed by spermidine synthase: SFBmNL_00243.

Further reactions
* N4-Acetylaminobutanal => 4-Acetamidobutanoate. N4-Acetylaminobutanal + NAD+ + H2O <=> 4-Acetamidobutanoate + NADH + H+ (R05050, EC 1.2.1.3). Catalysed by aldehyde dehydrogenase (NAD+): SFBmNL_00237.
* L-Arginine => L-Ornithine. L-Arginine + H2O <=> L-Ornithine + Urea (R00551, EC 3.5.3.1). Catalysed by arginase: rocF (SFBmNL_01297).
* 4-Aminobutyraldehyde => 4-Aminobutanoate. 4-Aminobutyraldehyde + NADP+ + H2O <=> 4-Aminobutanoate + NADPH + H+ (R01986, EC 1.2.1.3). Catalysed by aldehyde dehydrogenase (NAD+): SFBmNL_00237.
* 4-Aminobutyraldehyde => 4-Aminobutanoate. 4-Aminobutyraldehyde + NAD+ + H2O <=> 4-Aminobutanoate + NADH + H+ (R02549, EC 1.2.1.3). Catalysed by aldehyde dehydrogenase (NAD+): SFBmNL_00237.
* Creatinine => N-Methylhydantoin. Creatinine + H2O <=> N-Methylhydantoin + Ammonia (R02922, EC 3.5.4.21). Catalysed by cytosine/creatinine deaminase: SFBmNL_01316.
* L-erythro-4-Hydroxyglutamate => (4R)-4-Hydroxy-2-oxoglutarate. L-erythro-4-Hydroxyglutamate + 2-Oxoglutarate <=> (4R)-4-Hydroxy-2-oxoglutarate + L-Glutamate (R05052, EC 2.6.1.1). Catalysed by aspartate aminotransferase: aspB (SFBmNL_00854).

Name of this pathway: Arginine and proline metabolism - Candidatus Arthromitus sp. SFB-mouse-NL
KEGG pathway aso00330
Class: Metabolism > Amino acid metabolism
